One subsystem of bin39.mdl (vicru93/Community-scale-metabolic-modelling-in-AD), a genome-scale metabolic model of an organism or community that the file does not name: 33 reactions and 24 genes.
The model file names no subsystems; reactions are grouped by the subsystem or pathway that their identifiers have in BiGG, VMH, KEGG or MetaCyc, so a group may be only a fragment of its pathway.

reaction | equation | compartment | EC | gene rule | PMID
(3R)-3-Hydroxybutanoyl-[acyl-carrier-protein] hydro-lyase | (R)-3-Hydroxyoctanoyl-[acyl-carrier protein] <-> H2O + (2E)-Octenoyl-[acp] | cytosol | 2.3.1.86, 2.3.1.85, 4.2.1.59, 4.2.1.58, 4.2.1.61 | bin39.fa_assembly.RAST.CDS.1115_mRNA and bin39.fa_assembly.RAST.CDS.1115 | -
Octanoyl-[acyl-carrier protein]:malonyl-CoA C-acyltransferase(decarboxylating, oxoacyl- and enoyl-reducing) | NADH + H+ + (2E)-Octenoyl-[acp] -> NAD + Octanoyl-ACP | cytosol | 2.3.1.86, 1.3.1.9 | - | -
Octanoyl-[acyl-carrier protein]:malonyl-[acyl-carrier-protein] C-acyltransferase (decarboxylating) | Octanoyl-ACP + Malonyl-acyl-carrierprotein- -> CO2 + 3-oxodecanoyl-acp + ACP | cytosol | 2.3.1.86, 2.3.1.85, 2.3.1.180, 2.3.1.179, 2.3.1.41 | (bin39.fa_assembly.RAST.CDS.1259_mRNA and bin39.fa_assembly.RAST.CDS.1259) or (bin39.fa_assembly.RAST.CDS.1503_mRNA and bin39.fa_assembly.RAST.CDS.1114 and bin39.fa_assembly.RAST.CDS.1114_mRNA and bin39.fa_assembly.RAST.CDS.1503) | -
(3R)-3-Hydroxydecanoyl-[acyl-carrier-protein]:NADP+ oxidoreductase | NADP + (R)-3-Hydroxydecanoyl-[acyl-carrier protein] <-> NADPH + H+ + 3-oxodecanoyl-acp | cytosol | 1.1.1.100, 2.3.1.86, 2.3.1.85 | bin39.fa_assembly.RAST.CDS.1502 | -
Malonyl-CoA:[acyl-carrier-protein] S-malonyltransferase | H+ + Malonyl-CoA + ACP <-> CoA + Malonyl-acyl-carrierprotein- | cytosol | 2.3.1.86, 2.3.1.39, 2.3.1.85 | bin39.fa_assembly.RAST.CDS.1264 and bin39.fa_assembly.RAST.CDS.1264_mRNA and bin39.fa_assembly.RAST.CDS.350 and bin39.fa_assembly.RAST.CDS.350_mRNA | -
butyryl-[acyl-carrier protein]:malonyl-[acyl-carrier-protein] C-acyltransferase (decarboxylating) | Butyryl-ACP + Malonyl-acyl-carrierprotein- -> CO2 + 3-Oxohexanoyl-[acp] + ACP | cytosol | 2.3.1.86, 2.3.1.85, 2.3.1.180, 2.3.1.179, 2.3.1.41 | (bin39.fa_assembly.RAST.CDS.1259_mRNA and bin39.fa_assembly.RAST.CDS.1259) or (bin39.fa_assembly.RAST.CDS.1503_mRNA and bin39.fa_assembly.RAST.CDS.1114 and bin39.fa_assembly.RAST.CDS.1114_mRNA and bin39.fa_assembly.RAST.CDS.1503) | -
(3R)-3-Hydroxyhexanoyl-[acyl-carrier-protein]:NADP+ oxidoreductase | NADP + D-3-Hydroxyhexanoyl-[acp] <-> NADPH + 3-Oxohexanoyl-[acp] | cytosol | 1.1.1.100, 2.3.1.86, 2.3.1.85 | bin39.fa_assembly.RAST.CDS.1502 | -
acetyl-CoA:[acyl-carrier-protein] S-acetyltransferase | Acetyl-CoA + ACP <-> CoA + Acetyl-ACP | cytosol | 2.3.1.38, 2.3.1.86, 2.3.1.85, 2.3.1.180, 2.3.1.179 | bin39.fa_assembly.RAST.CDS.1264 and bin39.fa_assembly.RAST.CDS.1264_mRNA and bin39.fa_assembly.RAST.CDS.350 and bin39.fa_assembly.RAST.CDS.350_mRNA | -
Acyl-[acyl-carrier-protein]:malonyl-[acyl-carrier-protein] C-acyltransferase (decarboxylating) | Malonyl-acyl-carrierprotein- + Acetyl-ACP -> CO2 + Acetoacetyl-ACP + ACP | cytosol | 2.3.1.86, 2.3.1.85, 2.3.1.180, 2.3.1.179, 2.3.1.41 | (bin39.fa_assembly.RAST.CDS.1259_mRNA and bin39.fa_assembly.RAST.CDS.1259) or (bin39.fa_assembly.RAST.CDS.1503_mRNA and bin39.fa_assembly.RAST.CDS.1114 and bin39.fa_assembly.RAST.CDS.1114_mRNA and bin39.fa_assembly.RAST.CDS.1503) | -
(3R)-3-Hydroxybutanoyl-[acyl-carrier protein]:NADP+ oxidoreductase | NADP + (R)-3-Hydroxybutanoyl-[acyl-carrier protein] <-> NADPH + Acetoacetyl-ACP | cytosol | 1.1.1.100, 2.3.1.86, 2.3.1.85 | bin39.fa_assembly.RAST.CDS.1502 | -
hexanoyl-[acyl-carrier protein]:malonyl-[acyl-carrier-protein] C-acyltransferase (decarboxylating) | H+ + Hexanoyl-ACP + Malonyl-acyl-carrierprotein- -> CO2 + 3-oxooctanoyl-acp + ACP | cytosol | 2.3.1.86, 2.3.1.85, 2.3.1.180, 2.3.1.179, 2.3.1.41 | (bin39.fa_assembly.RAST.CDS.1259_mRNA and bin39.fa_assembly.RAST.CDS.1259) or (bin39.fa_assembly.RAST.CDS.1503_mRNA and bin39.fa_assembly.RAST.CDS.1114 and bin39.fa_assembly.RAST.CDS.1114_mRNA and bin39.fa_assembly.RAST.CDS.1503) | -
(3R)-3-Hydroxyoctanoyl-[acyl-carrier-protein]:NADP+ oxidoreductase | NADP + (R)-3-Hydroxyoctanoyl-[acyl-carrier protein] <-> NADPH + H+ + 3-oxooctanoyl-acp | cytosol | 1.1.1.100, 2.3.1.86, 2.3.1.85 | bin39.fa_assembly.RAST.CDS.1502 | -
FabH | Acetyl-CoA + Malonyl-acyl-carrierprotein- -> CoA + CO2 + Acetoacetyl-ACP | cytosol | 2.3.1.180 | bin39.fa_assembly.RAST.CDS.1259 | -
Decanoyl-[acyl-carrier protein]:malonyl-[acyl-carrier-protein] C-acyltransferase (decarboxylating) | Decanoyl-ACP + Malonyl-acyl-carrierprotein- -> CO2 + 3-oxododecanoyl-acp + ACP | cytosol | 2.3.1.86, 2.3.1.85, 2.3.1.180, 2.3.1.179, 2.3.1.41 | (bin39.fa_assembly.RAST.CDS.1259_mRNA and bin39.fa_assembly.RAST.CDS.1259) or (bin39.fa_assembly.RAST.CDS.1503_mRNA and bin39.fa_assembly.RAST.CDS.1114 and bin39.fa_assembly.RAST.CDS.1114_mRNA and bin39.fa_assembly.RAST.CDS.1503) | -
(3R)-3-Hydroxydodecanoyl-[acyl-carrier-protein]:NADP+ oxidoreductase | NADP + D-3-Hydroxydodecanoyl-[acp] <-> NADPH + 3-oxododecanoyl-acp | cytosol | 1.1.1.100, 2.3.1.86, 2.3.1.85 | bin39.fa_assembly.RAST.CDS.1502 | -
dodecanoyl-[acyl-carrier-protein]:malonyl-[acyl-carrier-protein] C-acyltransferase (decarboxylating) | Dodecanoyl-ACP + Malonyl-acyl-carrierprotein- -> CO2 + 3-oxotetradecanoyl-acp + ACP | cytosol | 2.3.1.86, 2.3.1.85, 2.3.1.180, 2.3.1.179, 2.3.1.41 | (bin39.fa_assembly.RAST.CDS.1259_mRNA and bin39.fa_assembly.RAST.CDS.1259) or (bin39.fa_assembly.RAST.CDS.1503_mRNA and bin39.fa_assembly.RAST.CDS.1114 and bin39.fa_assembly.RAST.CDS.1114_mRNA and bin39.fa_assembly.RAST.CDS.1503) | -
(3R)-3-Hydroxytetradecanoyl-[acyl-carrier-protein]:NADP+ oxidoreductase | NADP + HMA <-> NADPH + 3-oxotetradecanoyl-acp | cytosol | 1.1.1.100, 2.3.1.86, 2.3.1.85 | bin39.fa_assembly.RAST.CDS.1502 | -
Tetradecanoyl-[acyl-carrier protein]:malonyl-[acyl-carrier-protein] C-acyltransferase (decarboxylating) | Myristoyl-ACP + Malonyl-acyl-carrierprotein- -> CO2 + 3-oxohexadecanoyl-acp + ACP | cytosol | 2.3.1.86, 2.3.1.85, 2.3.1.180, 2.3.1.179, 2.3.1.41 | (bin39.fa_assembly.RAST.CDS.1259_mRNA and bin39.fa_assembly.RAST.CDS.1259) or (bin39.fa_assembly.RAST.CDS.1503_mRNA and bin39.fa_assembly.RAST.CDS.1114 and bin39.fa_assembly.RAST.CDS.1114_mRNA and bin39.fa_assembly.RAST.CDS.1503) | -
(3R)-3-Hydroxypalmitoyl-[acyl-carrier-protein]:NADP+ oxidoreductase | NADP + R-3-hydroxypalmitoyl-acyl-carrierprotein- <-> NADPH + 3-oxohexadecanoyl-acp | cytosol | 1.1.1.100, 2.3.1.86, 2.3.1.85 | bin39.fa_assembly.RAST.CDS.1502 | -
biotin-carboxyl-carrier-protein:carbon-dioxide ligase (ADP-forming) | ATP + H2CO3 + Holo-[carboxylase] -> ADP + Phosphate + H+ + Carboxybiotin-carboxyl-carrier protein | cytosol | 6.3.4.14 | bin39.fa_assembly.RAST.CDS.1262 and bin39.fa_assembly.RAST.CDS.1262_mRNA and bin39.fa_assembly.RAST.CDS.1263 and bin39.fa_assembly.RAST.CDS.2396 and bin39.fa_assembly.RAST.CDS.1263_mRNA | -
(3R)-3-Hydroxybutanoyl-[acyl-carrier-protein] hydro-lyase | (R)-3-Hydroxybutanoyl-[acyl-carrier protein] <-> H2O + But-2-enoyl-[acyl-carrier protein] | cytosol | 4.2.1.58 | bin39.fa_assembly.RAST.CDS.1115_mRNA and bin39.fa_assembly.RAST.CDS.1115 | -
Butyryl-[acyl-carrier protein]:malonyl-CoA C-acyltransferase(decarboxylating, oxoacyl- and enoyl-reducing) | NADH + 2 H+ + But-2-enoyl-[acyl-carrier protein] -> NAD + Butyryl-ACP | cytosol | 2.3.1.86, 1.3.1.9 | - | -
(3R)-3-Hydroxypalmitoyl-[acyl-carrier-protein] hydro-lyase | HMA <-> H2O + (2E)-Tetradecenoyl-[acp] | cytosol | 2.3.1.86, 4.2.1.59, 2.3.1.85, 4.2.1.61 | bin39.fa_assembly.RAST.CDS.1115_mRNA and bin39.fa_assembly.RAST.CDS.1115 | -
fatty-acid--CoA ligase (hexadecenoate), peroxisomal | ATP + CoA + hexadecenoate -> PPi + AMP + Hexadecenoyl-CoA | cytosol | - | bin39.fa_assembly.RAST.CDS.1735 and bin39.fa_assembly.RAST.CDS.1735_mRNA | -
(3R)-3-Hydroxybutanoyl-[acyl-carrier-protein] hydro-lyase | D-3-Hydroxyhexanoyl-[acp] <-> H2O + (2E)-Hexenoyl-[acp] | cytosol | 4.2.1.58, 2.3.1.86, 4.2.1.59, 2.3.1.85 | bin39.fa_assembly.RAST.CDS.1115_mRNA and bin39.fa_assembly.RAST.CDS.1115 | -
Hexanoyl-[acyl-carrier protein]:oxoacyl- and enoyl-reducing and thioester-hydrolysing) | NADPH + H+ + (2E)-Hexenoyl-[acp] -> NADP + Hexanoyl-ACP | cytosol | 1.3.1.10, 2.3.1.85, 1.3.1.39 | - | -
Palmitate:CoA ligase (AMP-forming) | ATP + CoA + Palmitate -> PPi + AMP + H+ + Palmitoyl-CoA | cytosol | 6.2.1.3 | bin39.fa_assembly.RAST.CDS.1735 and bin39.fa_assembly.RAST.CDS.1735_mRNA | -
(3R)-3-Hydroxybutanoyl-[acyl-carrier-protein] hydro-lyase | D-3-Hydroxydodecanoyl-[acp] <-> H2O + (2E)-Dodecenoyl-[acp] | cytosol | 2.3.1.86, 2.3.1.85, 4.2.1.59, 4.2.1.58, 4.2.1.60, 4.2.1.61 | bin39.fa_assembly.RAST.CDS.1115_mRNA and bin39.fa_assembly.RAST.CDS.1115 | -
Dodecanoyl-[acyl-carrier protein]:malonyl-CoA C-acyltransferase(decarboxylating, oxoacyl- and enoyl-reducing) | NADH + 2 H+ + (2E)-Dodecenoyl-[acp] -> NAD + Dodecanoyl-ACP | cytosol | 2.3.1.86, 1.3.1.9 | - | -
Acetyl-CoA:carbon-dioxide ligase (ADP-forming) | ATP + Acetyl-CoA + H2CO3 -> ADP + Phosphate + H+ + Malonyl-CoA | cytosol | 6.4.1.2 | (bin39.fa_assembly.RAST.CDS.1260 and bin39.fa_assembly.RAST.CDS.1260_mRNA) or (bin39.fa_assembly.RAST.CDS.1261 and bin39.fa_assembly.RAST.CDS.1261_mRNA) | -
(3R)-3-Hydroxypalmitoyl-[acyl-carrier-protein] hydro-lyase | R-3-hydroxypalmitoyl-acyl-carrierprotein- <-> H2O + (2E)-Hexadecenoyl-[acp] | cytosol | 2.3.1.86, 2.3.1.85, 4.2.1.61 | bin39.fa_assembly.RAST.CDS.1115_mRNA and bin39.fa_assembly.RAST.CDS.1115 | -
(3R)-3-Hydroxybutanoyl-[acyl-carrier-protein] hydro-lyase | (R)-3-Hydroxydecanoyl-[acyl-carrier protein] <-> H2O + H+ + (2E)-Decenoyl-[acp] | cytosol | 2.3.1.86, 2.3.1.85, 4.2.1.58, 4.2.1.60, 4.2.1.61 | bin39.fa_assembly.RAST.CDS.1115_mRNA and bin39.fa_assembly.RAST.CDS.1115 | -
Decanoyl-[acyl-carrier protein]:malonyl-CoA C-acyltransferase(decarboxylating, oxoacyl- and enoyl-reducing) | NADH + 2 H+ + (2E)-Decenoyl-[acp] -> NAD + Decanoyl-ACP | cytosol | 2.3.1.86, 1.3.1.9 | - | -

Genes: bin39.fa_assembly.RAST.CDS.1115_mRNA, bin39.fa_assembly.RAST.CDS.1115, bin39.fa_assembly.RAST.CDS.1259_mRNA, bin39.fa_assembly.RAST.CDS.1259, bin39.fa_assembly.RAST.CDS.1503_mRNA, bin39.fa_assembly.RAST.CDS.1114, bin39.fa_assembly.RAST.CDS.1114_mRNA, bin39.fa_assembly.RAST.CDS.1503, bin39.fa_assembly.RAST.CDS.1262, bin39.fa_assembly.RAST.CDS.1262_mRNA, bin39.fa_assembly.RAST.CDS.1263, bin39.fa_assembly.RAST.CDS.2396, bin39.fa_assembly.RAST.CDS.1263_mRNA, bin39.fa_assembly.RAST.CDS.1502, bin39.fa_assembly.RAST.CDS.1264, bin39.fa_assembly.RAST.CDS.1264_mRNA, bin39.fa_assembly.RAST.CDS.350, bin39.fa_assembly.RAST.CDS.350_mRNA, bin39.fa_assembly.RAST.CDS.1735, bin39.fa_assembly.RAST.CDS.1735_mRNA, bin39.fa_assembly.RAST.CDS.1260, bin39.fa_assembly.RAST.CDS.1260_mRNA, bin39.fa_assembly.RAST.CDS.1261, bin39.fa_assembly.RAST.CDS.1261_mRNA

Subsystem: Fatty acid biosynthesis